One subsystem of AGORA2 Bacteroides finegoldii DSM 17565, a genome-scale metabolic model of Bacteroides finegoldii DSM 17565, version 2.01: 14 reactions and 13 genes.

- D-ribulose 5-phosphate(2-) -> 3,4-dihydroxy-2-butanone 4-phosphate + Formate + H+ in the cytosol. 3,4-Dihydroxy-2-butanone-4-phosphate synthase (EC 4.1.99.12), encoded by 483215.6.3437_6.peg.
- 4-(1-D-Ribitylamino)-5-aminouracil + 3,4-dihydroxy-2-butanone 4-phosphate -> 6,7-Dimethyl-8-(1-D-ribityl)lumazine + 2 H2O + phosphate in the cytosol. riboflavin synthase (EC 2.5.1.9), encoded by 483215.6.3567_8.peg.
- 2 6,7-Dimethyl-8-(1-D-ribityl)lumazine -> 4-(1-D-Ribitylamino)-5-aminouracil + Riboflavin in the cytosol. riboflavin synthase (EC 2.5.1.9), encoded by 483215.6.4118_10.peg.
- ATP + Riboflavin -> ADP + FMN + H+ in the cytosol. Riboflavin Kinase (EC 2.7.1.26), encoded by 483215.6.3308_17_19.peg.
- ATP + FMN + H+ -> FAD + Diphosphate in the cytosol. FMN Adenylyltransferase (EC 2.7.7.2), encoded by 483215.6.3308_17_19.peg.
- FMN + H+ + NADPH -> Reduced FMN + NADP+ in the cytosol. FMN reductase (EC 1.5.1.29), encoded by 483215.6.peg.1621.
- 2,5-Diamino-6-(ribosylamino)-4-(3H)-pyrimidinone 5-phosphate + H2O + H+ -> 5-Amino-6-(5-phosphoribosylamino)uracil + Ammonium in the cytosol. diaminohydroxyphosphoribosylaminopryrimidine deaminase (25drapp) (EC 3.5.4.26), encoded by 483215.6.2651_2_5.peg.
- 5-Amino-6-(5-phosphoribosylamino)uracil + H+ + NADPH -> 5-Amino-6-(5-phosphoribitylamino)uracil + NADP+ in the cytosol. 5-amino-6-(5-phosphoribosylamino)uracil reductase (EC 1.1.1.193), encoded by 483215.6.2651_2_5.peg.
- 5-Amino-6-(5-phosphoribitylamino)uracil + H2O -> 4-(1-D-Ribitylamino)-5-aminouracil + phosphate in the cytosol. pyrimidine phosphatase (EC 3.1.3.-), no gene assigned.
- 4 Fe2+ + 4 H+ + O2 -> 4 Fe3+ + 2 H2O in the cytosol. Ferroxidase (EC 1.16.3.1), encoded by 483215.6.peg.2354.
- GTP + 3 H2O -> 2,5-Diamino-6-hydroxy-4-(5-phosphoribosylamino)-pyrimidine + Formate + 2 H+ + Diphosphate in the cytosol. GTP cyclohydrolase II (EC 3.5.4.25), encoded by 483215.6.3437_6.peg.
- 2,5-Diamino-6-hydroxy-4-(5-phosphoribosylamino)-pyrimidine + H2O + H+ -> 5-Amino-6-(5-phosphoribosylamino)uracil + Ammonium in the cytosol. diaminohydroxyphosphoribosylaminopyrimidine deaminase (EC 3.5.4.26), encoded by 483215.6.peg.2651.
- ATP + GTP -> AMP + Guanosine 3-diphosphate 5-triphosphate + H+ in the cytosol. GTP diphosphokinase (EC 2.7.6.5), encoded by 483215.6.peg.2737 or 483215.6.peg.657.
- H2O + NMN -> phosphate + N-Ribosylnicotinamide in the cytosol. 5-Nucleotidase (dTMP) (EC 3.1.3.35, 3.1.3.5, 3.1.3.89), encoded by 483215.6.peg.2302 or (483215.6.peg.3348 and 483215.6.peg.3349).

Genes: 483215.6.2651_2_5.peg, 483215.6.3437_6.peg, 483215.6.peg.2651, 483215.6.peg.2354, 483215.6.3308_17_19.peg, 483215.6.peg.1621, 483215.6.peg.2737, 483215.6.peg.657, 483215.6.peg.2302, 483215.6.peg.3348, 483215.6.peg.3349, 483215.6.3567_8.peg, 483215.6.4118_10.peg

Subsystem: Vitamin B2 metabolism